Biosynthesis of nucleotide sugars - Paenibacillus donghaensis
KEGG pathway pdh01250
Organism: Paenibacillus donghaensis (Prokaryotes > Bacteria > Bacilli > Paenibacillus)
Genes are placed on KEGG's reference pathway by orthology. The organism may not use every step.
Class: Pathway map

UDP-MurNAc biosynthesis, Fru-6P => UDP-MurNAc (module M00995, complete in this genome):
Step 1: D-Fructose 6-phosphate => D-Glucosamine 6-phosphate. L-Glutamine + D-Fructose 6-phosphate <=> L-Glutamate + D-Glucosamine 6-phosphate (R00768, EC 2.6.1.16). Catalysed by glutamine---fructose-6-phosphate transaminase (isomerizing): glmS (B9T62_28150).
Step 2: D-Glucosamine 6-phosphate => alpha-D-Glucosamine 1-phosphate. alpha-D-Glucosamine 1-phosphate <=> D-Glucosamine 6-phosphate (R02060, EC 5.4.2.10). Catalysed by phosphoglucosamine mutase: B9T62_28155.
Step 3: alpha-D-Glucosamine 1-phosphate => N-Acetyl-alpha-D-glucosamine 1-phosphate. Acetyl-CoA + alpha-D-Glucosamine 1-phosphate <=> CoA + N-Acetyl-alpha-D-glucosamine 1-phosphate (R05332, EC 2.3.1.157). Catalysed by bifunctional UDP-N-acetylglucosamine pyrophosphorylase / glucosamine-1-phosphate N-acetyltransferase: glmU (B9T62_32310).
Step 4: N-Acetyl-alpha-D-glucosamine 1-phosphate => UDP-N-acetyl-alpha-D-glucosamine. UTP + N-Acetyl-alpha-D-glucosamine 1-phosphate <=> Diphosphate + UDP-N-acetyl-alpha-D-glucosamine (R00416, EC 2.7.7.23). Catalysed by bifunctional UDP-N-acetylglucosamine pyrophosphorylase / glucosamine-1-phosphate N-acetyltransferase: glmU.
Step 5: UDP-N-acetyl-alpha-D-glucosamine => UDP-N-acetyl-3-(1-carboxyvinyl)-D-glucosamine. Phosphoenolpyruvate + UDP-N-acetyl-alpha-D-glucosamine <=> UDP-N-acetyl-3-(1-carboxyvinyl)-D-glucosamine + Orthophosphate (R00660, EC 2.5.1.7). Catalysed by UDP-N-acetylglucosamine 1-carboxyvinyltransferase: murA (B9T62_23810), murA (B9T62_29500), B9T62_32690.
Step 6: UDP-N-acetyl-3-(1-carboxyvinyl)-D-glucosamine => UDP-N-acetylmuramate. UDP-N-acetylmuramate + NAD+ <=> UDP-N-acetyl-3-(1-carboxyvinyl)-D-glucosamine + NADH + H+ (R03191, EC 1.3.1.98). Catalysed by UDP-N-acetylmuramate dehydrogenase: B9T62_13800. Alternatively: UDP-N-acetylmuramate + NADP+ <=> UDP-N-acetyl-3-(1-carboxyvinyl)-D-glucosamine + NADPH + H+ (R03192, EC 1.3.1.98). Catalysed by UDP-N-acetylmuramate dehydrogenase: B9T62_13800.

dTDP-L-Rha biosynthesis, Glc-1P => dTDP-L-Rha (module M00793, complete in this genome):
Step 1: D-Glucose 1-phosphate => dTDP-glucose. dTTP + D-Glucose 1-phosphate <=> Diphosphate + dTDP-glucose (R02328, EC 2.7.7.24). Catalysed by glucose-1-phosphate thymidylyltransferase: B9T62_02995, rfbA (B9T62_25285), B9T62_25905, B9T62_31365.
Step 2: dTDP-glucose => dTDP-4-oxo-6-deoxy-D-glucose. dTDP-glucose <=> dTDP-4-oxo-6-deoxy-D-glucose + H2O (R06513, EC 4.2.1.46). Catalysed by dTDP-glucose 4,6-dehydratase: rfbB (B9T62_25275).
Step 3: dTDP-4-oxo-6-deoxy-D-glucose <=> dTDP-4-dehydro-beta-L-rhamnose (R06514, EC 5.1.3.13). Catalysed by dTDP-4-dehydrorhamnose 3,5-epimerase: rfbC (B9T62_03000), rfbC (B9T62_25280).
Step 4: dTDP-4-dehydro-beta-L-rhamnose => dTDP-L-rhamnose. dTDP-L-rhamnose + NADP+ <=> dTDP-4-dehydro-beta-L-rhamnose + NADPH + H+ (R02777, EC 1.1.1.133). Catalysed by dTDP-4-dehydrorhamnose reductase: B9T62_25305, B9T62_25810, rfbD (B9T62_28960).

UDP-Glc biosynthesis, Glc => UDP-Glc (module M00549, complete in this genome):
Step 1: alpha-D-Glucose => alpha-D-Glucose 6-phosphate. ATP + alpha-D-Glucose <=> ADP + alpha-D-Glucose 6-phosphate (R01786, EC 2.7.1.2). Catalysed by glucokinase: B9T62_02260, B9T62_11390, B9T62_22545, B9T62_32955.
Step 2: alpha-D-Glucose 6-phosphate => D-Glucose 1-phosphate. D-Glucose 1-phosphate <=> alpha-D-Glucose 6-phosphate (R00959, EC 5.4.2.2). Catalysed by phosphoglucomutase: B9T62_29455.
Step 3: D-Glucose 1-phosphate => UDP-glucose. UTP + D-Glucose 1-phosphate <=> Diphosphate + UDP-glucose (R00289, EC 2.7.7.9). Catalysed by UTP--glucose-1-phosphate uridylyltransferase: galU (B9T62_29010), galU (B9T62_38120).

UDP-Gal biosynthesis, Gal => UDP-Gal (module M00554, complete in this genome):
Step 1: alpha-D-Galactose => alpha-D-Galactose 1-phosphate. ATP + alpha-D-Galactose <=> ADP + alpha-D-Galactose 1-phosphate (R01092, EC 2.7.1.6). Catalysed by galactokinase: B9T62_03655.
Step 2: alpha-D-Galactose 1-phosphate => UDP-alpha-D-galactose. UDP-glucose + alpha-D-Galactose 1-phosphate <=> D-Glucose 1-phosphate + UDP-alpha-D-galactose (R00955, EC 2.7.7.12). Catalysed by UDPglucose--hexose-1-phosphate uridylyltransferase: B9T62_03665.

GDP-L-Fuc biosynthesis, GDP-Man => GDP-L-Fuc (module M01016, complete in this genome):
Step 1: GDP-mannose => GDP-4-dehydro-6-deoxy-D-mannose. GDP-mannose <=> GDP-4-dehydro-6-deoxy-D-mannose + H2O (R00888, EC 4.2.1.47). Catalysed by GDPmannose 4,6-dehydratase: gmd (B9T62_06655).
Step 2: GDP-4-dehydro-6-deoxy-D-mannose => GDP-L-fucose. GDP-L-fucose + NADP+ <=> GDP-4-dehydro-6-deoxy-D-mannose + NADPH + H+ (R05692, EC 1.1.1.271). Catalysed by GDP-L-fucose synthase: B9T62_06650.

UDP-ManNAcA biosynthesis, UDP-GlcNAc => UDP-ManNAcA (module M01014, complete in this genome):
Step 1: UDP-N-acetyl-alpha-D-glucosamine <=> UDP-N-acetyl-D-mannosamine (R00420, EC 5.1.3.14). Catalysed by UDP-N-acetylglucosamine 2-epimerase (non-hydrolysing): B9T62_25820, B9T62_29560.
Step 2: UDP-N-acetyl-D-mannosamine => UDP-N-acetyl-D-mannosaminouronate. UDP-N-acetyl-D-mannosamine + 2 NAD+ + H2O <=> UDP-N-acetyl-D-mannosaminouronate + 2 NADH + 2 H+ (R03317, EC 1.1.1.336). Catalysed by UDP-N-acetyl-D-mannosaminuronic acid dehydrogenase: B9T62_10885.

GDP-D-Rha4N biosynthesis, Fru-6P => GDP-D-Rha4N (module M01006, partly present):
Step 1: D-Fructose 6-phosphate <=> D-Mannose 6-phosphate. D-Mannose 6-phosphate <=> D-Fructose 6-phosphate (R00772, EC 5.3.1.8). Catalysed by mannose-6-phosphate isomerase: B9T62_01670.
Step 2: D-Mannose 6-phosphate => D-Mannose 1-phosphate. Reaction R01818. No gene is listed for this step.
Step 3: D-Mannose 1-phosphate => GDP-mannose. GTP + D-Mannose 1-phosphate <=> Diphosphate + GDP-mannose (R00885, EC 2.7.7.13). Catalysed by mannose-1-phosphate guanylyltransferase: B9T62_06645, B9T62_33645, B9T62_33710, B9T62_38180.
Step 4: GDP-mannose => GDP-4-dehydro-6-deoxy-D-mannose. Reaction R00888 (gmd), as in step 1 of module M01016.
Step 5: GDP-4-dehydro-6-deoxy-D-mannose => GDP-4-amino-4,6-dideoxy-alpha-D-mannose. Reaction R10460. No gene is listed for this step.

UDP-L-FucNAc biosynthesis, UDP-GlcNAc => UDP-L-FucNAc (module M00923, partly present):
Step 1: UDP-N-acetyl-alpha-D-glucosamine => UDP-2-acetamido-2,6-dideoxy-beta-L-arabino-hexos-4-ulose. UDP-N-acetyl-alpha-D-glucosamine <=> UDP-2-acetamido-2,6-dideoxy-beta-L-arabino-hexos-4-ulose + H2O (R09697, EC 4.2.1.115). Catalysed by UDP-N-acetylglucosamine 4,6-dehydratase: B9T62_25310, B9T62_25815.
Step 2: UDP-2-acetamido-2,6-dideoxy-beta-L-arabino-hexos-4-ulose => UDP-2-acetamido-2,6-dideoxy-beta-L-lyxo-4-hexulose. Reaction R12553. No gene is listed for this step.
Step 3: UDP-2-acetamido-2,6-dideoxy-beta-L-lyxo-4-hexulose => UDP-2-acetamido-2,6-dideoxy-beta-L-talose. Reaction R12552. No gene is listed for this step.
Step 4: UDP-2-acetamido-2,6-dideoxy-beta-L-talose <=> UDP-N-acetyl-beta-L-fucosamine (R10676, EC 5.1.3.28). Catalysed by UDP-N-acetyl-L-fucosamine synthase: B9T62_25300.

CDP-Abe biosynthesis, Glc-1P => CDP-Abe (module M01030, partly present):
Step 1: D-Glucose 1-phosphate => CDP-glucose. CTP + D-Glucose 1-phosphate <=> Diphosphate + CDP-glucose (R00956, EC 2.7.7.33). Catalysed by glucose-1-phosphate cytidylyltransferase: rfbF (B9T62_03015).
Step 2: CDP-glucose => CDP-4-dehydro-6-deoxy-D-glucose. CDP-glucose <=> CDP-4-dehydro-6-deoxy-D-glucose + H2O (R02426, EC 4.2.1.45). Catalysed by CDP-glucose 4,6-dehydratase: rfbG (B9T62_03010).
Step 3: CDP-4-dehydro-6-deoxy-D-glucose => CDP-4-dehydro-3,6-dideoxy-D-glucose. Reaction R03391 or R03392. No gene is listed for this step.
Step 4: CDP-4-dehydro-3,6-dideoxy-D-glucose => CDP-abequose. Reaction R08711. No gene is listed for this step.

Further reactions:
dTDP-3,4-dioxo-2,6-dideoxy-D-glucose => dTDP-4-oxo-2,6-dideoxy-D-glucose. dTDP-3,4-dioxo-2,6-dideoxy-D-glucose + NADPH + H+ <=> dTDP-4-oxo-2,6-dideoxy-D-glucose + NADP+ (R05526, EC 1.1.1.384). Catalysed by dTDP-3,4-didehydro-2,6-dideoxy-alpha-D-glucose 3-reductase: B9T62_17435, B9T62_36235.
UDP-N-acetyl-2-amino-2-deoxy-D-glucuronate => UDP-2-acetamido-2-deoxy-alpha-D-ribo-hex-3-uluronate. UDP-N-acetyl-2-amino-2-deoxy-D-glucuronate + NAD+ <=> UDP-2-acetamido-2-deoxy-alpha-D-ribo-hex-3-uluronate + NADH + H+ (R10140, EC 1.1.1.335). Catalysed by UDP-N-acetyl-2-amino-2-deoxyglucuronate dehydrogenase: B9T62_11895.
UDP-glucose => UDP-glucuronate. UDP-glucose + H2O + 2 NAD+ <=> UDP-glucuronate + 2 NADH + 2 H+ (R00286, EC 1.1.1.22). Catalysed by UDPglucose 6-dehydrogenase: B9T62_38175.
UDP-glucose <=> UDP-alpha-D-galactose (R00291, EC 5.1.3.2). Catalysed by UDP-glucose 4-epimerase: B9T62_03005, galE (B9T62_03660).
D-Glucose 1-phosphate => ADP-glucose. ATP + D-Glucose 1-phosphate <=> Diphosphate + ADP-glucose (R00948, EC 2.7.7.27). Catalysed by glucose-1-phosphate adenylyltransferase: B9T62_14420, B9T62_35160, glgD (B9T62_35165).
alpha-D-Glucose 6-phosphate <=> D-Fructose 6-phosphate (R13199, EC 5.3.1.9). Catalysed by glucose-6-phosphate isomerase: B9T62_01330.
D-Fructose => D-Fructose 6-phosphate. ATP + D-Fructose <=> ADP + D-Fructose 6-phosphate (R00760, EC 2.7.1.4). Catalysed by fructokinase: B9T62_02945, B9T62_04085.

Modules complete in this genome:
UDP-Glc biosynthesis, Glc => UDP-Glc (M00549)
UDP-Gal biosynthesis, Gal => UDP-Gal (M00554)
dTDP-L-Rha biosynthesis, Glc-1P => dTDP-L-Rha (M00793)
UDP-GlcNAc biosynthesis, prokaryotes, Fru-6P => UDP-GlcNAc (M00909)
UDP-MurNAc biosynthesis, Fru-6P => UDP-MurNAc (M00995)
GDP-L-Fuc biosynthesis, GDP-Man => GDP-L-Fuc (M01016)
UDP-ManNAcA biosynthesis, UDP-GlcNAc => UDP-ManNAcA (M01014)
